Organism: Homo sapiens
Category: Metabolic

## Description
A triglyceride (TG, triacylglycerol, TAG, or triacylglyceride) is an ester derived from glycerol and three fatty acids. Triglycerides are the main constituents of body fat in humans and other animals, as well as vegetable fat. They are also present in the blood to enable the bidirectional transference of adipose fat and blood glucose from the liver, and are a major component of human skin oils. (Wikipedia) De novo biosynthesis of triglycerides is also known as the phosphatidic acid pathway, and it is mainly associated with the liver and adipose tissue. All membrane-localized enzymes are coloured dark green in the image. First, dihydroxyacetone phosphate (or glycerone phosphate) from glycolysis is used by the cytosolic enzyme glycerol-3-phosphate dehydrogenase [NAD(+)] to synthesize sn-glycerol 3-phosphate. Second, the mitochondrial outer membrane enzyme glycerol-3-phosphate acyltransferase esterifies an acyl-group to the sn-1 position of sn-glycerol 3-phosphate to form 1-acyl-sn-glycerol 3-phosphate (lysophosphatidic acid or LPA). The next three steps are localized to the endoplasmic reticulum membrane. The enzyme 1-acyl-sn-glycerol-3-phosphate acyltransferase converts LPA into phosphatidic acid (1,2-diacyl-sn-glycerol 3-phosphate) by esterifying an acyl-group to the sn-2 position of the glycerol backbone. Next, magnesium-dependent phosphatidate phosphatase catalyzes the conversion of phosphatidic acid into diacylglycerol. Last, the enzyme diacylglycerol O-acyltransferase synthesizes triacylglycerol from diacylglycerol and a fatty acyl-CoA.

## Reactions and transport
1. NADH + Dihydroxyacetone phosphate + Hydrogen Ion => NAD + Glycerol 3-phosphate; enzyme: Glycerol-3-phosphate dehydrogenase [NAD(+)], cytoplasmic (GPD1)
2. Octanoyl-CoA + Glycerol 3-phosphate => Coenzyme A + LPA(8:0/0:0); enzyme: Glycerol-3-phosphate acyltransferase 1, mitochondrial (GPAM)
3. LPA(8:0/0:0) + Decanoyl-CoA => Coenzyme A + PA(8:0/10:0); enzyme: 1-acyl-sn-glycerol-3-phosphate acyltransferase alpha (AGPAT1)
4. Water + PA(8:0/10:0) => Phosphate + DG(8:0/10:0/0:0); enzyme: Phosphatidate phosphatase LPIN1 (LPIN1)
5. Anteisoheneicosanoyl-CoA + DG(8:0/10:0/0:0) => Coenzyme A + TG(8:0/10:0/a-21:0); enzyme: Diacylglycerol O-acyltransferase 1 (DGAT1)

## Linked pathways
Glycolysis via Dihydroxyacetone phosphate

## Proteins
Glycerol-3-phosphate acyltransferase 1, mitochondrial (GPAM, Q9HCL2); Glycerol-3-phosphate dehydrogenase [NAD(+)], cytoplasmic (GPD1, P21695); 1-acyl-sn-glycerol-3-phosphate acyltransferase alpha (AGPAT1, Q99943); Diacylglycerol O-acyltransferase 1 (DGAT1, O75907); Phosphatidate phosphatase LPIN1 (LPIN1, Q14693)

## Metabolites
Anteisoheneicosanoyl-CoA; Coenzyme A; DG(8:0/10:0/0:0); Decanoyl-CoA; Dihydroxyacetone phosphate; Glycerol 3-phosphate; Hydrogen Ion; LPA(8:0/0:0); NAD; NADH; Octanoyl-CoA; PA(8:0/10:0); Phosphate; TG(8:0/10:0/a-21:0); Water

## References
PMID 18238778, PMID 21873652, PMID 16214399, PMID 8944226, PMID 24549054, PMID 7772607, PMID 14702039, PMID 17974005

Pathway: De Novo Triacylglycerol Biosynthesis TG(8:0/10:0/a-21:0) (SMP0037154, PW038057)